One subsystem of bg11-EX_photon_e:478.046-control_1h_30Context_Model (extrevaro/e-merlin), a genome-scale metabolic model of an organism or community that the file does not name: 16 reactions and 13 genes.
The model file names no subsystems; reactions are grouped by the subsystem or pathway that their identifiers have in BiGG, VMH, KEGG or MetaCyc, so a group may be only a fragment of its pathway.

- H+ + 2 Pyruvate → CO2 + (S)-2-Acetolactate in the cytosol. Acetolactate synthase (EC 2.2.1.6), encoded by SGL_RS09105 and SGL_RS09150 and SGL_RS13860.
- H+ + NADPH + (S)-2-Acetolactate → NADP+ + (R)-2,3-Dihydroxy-3-methylbutanoate in the cytosol. Ketol-acid reductoisomerase (2,3-dihydroxy-3-methylbutanoate) (EC 1.1.1.383, 1.1.1.86), encoded by SGL_RS17215.
- (R)-2,3-Dihydroxy-3-methylbutanoate → H2O + 3-Methyl-2-oxobutanoate in the cytosol. Dihydroxy-acid dehydratase (2,3-dihydroxy-3-methylbutanoate) (EC 4.2.1.9), encoded by SGL_RS18015.
- H2O + Acetyl-CoA + 3-Methyl-2-oxobutanoate → H+ + CoA + 3-Carboxy-3-hydroxy-4-methylpentanoate in the cytosol. 2-isopropylmalate synthase (EC 2.3.3.13), encoded by SGL_RS11140 or SGL_RS12850.
- H2O + 2-Isopropylmaleate ⇌ 3-Carboxy-3-hydroxy-4-methylpentanoate in the cytosol. 2-isopropylmalate hydratase (EC 4.2.1.33), encoded by SGL_RS10800 and SGL_RS17620.
- 2-Oxoglutarate + L-Valine ⇌ L-Glutamate + 3-Methyl-2-oxobutanoate in the cytosol. Valine transaminase (EC 2.6.1.42, 2.6.1.6), encoded by SGL_RS16510.
- 2-Oxoglutarate + L-Isoleucine ⇌ L-Glutamate + (S)-3-Methyl-2-oxopentanoate in the cytosol. Isoleucine transaminase (EC 2.6.1.42), encoded by SGL_RS16510.
- 2-Oxoglutarate + L-Leucine ⇌ L-Glutamate + 4-Methyl-2-oxopentanoate in the cytosol. Leucine transaminase (EC 2.6.1.42, 2.6.1.6, 2.6.1.67), encoded by SGL_RS16510.
- NAD+ + 3-Hydroxy-2-methylpropanoate → H+ + NADH + (S)-Methylmalonate semialdehyde in the cytosol. 3-hydroxyisobutyrate dehydrogenase (EC 1.1.1.35), encoded by SGL_RS13640.
- NAD+ + 3-Carboxy-2-hydroxy-4-methylpentanoate → H+ + NADH + 3-Carboxy-4-methyl-2-oxopentanoate in the cytosol. 3-isopropylmalate dehydrogenase (EC 1.1.1.85), encoded by SGL_RS09375.
- H+ + 3-Carboxy-4-methyl-2-oxopentanoate → CO2 + 4-Methyl-2-oxopentanoate in the cytosol. 2-Oxo-4-methyl-3-carboxypentanoate decarboxylation (EC 1.1.1.85), no gene assigned.
- 3-Carboxy-2-hydroxy-4-methylpentanoate ⇌ H2O + 2-Isopropylmaleate in the cytosol. 3-isopropylmalate dehydratase (EC 4.2.1.33), encoded by SGL_RS10800 and SGL_RS17620.
- L-Threonine → Ammonium + 2-Oxobutanoate in the cytosol. L-threonine deaminase (EC 4.3.1.19), encoded by SGL_RS06140.
- H+ + Pyruvate + 2-Oxobutanoate → CO2 + (S)-2-Aceto-2-hydroxybutanoate in the cytosol. 2-aceto-2-hydroxybutanoate synthase (EC 2.2.1.6), encoded by SGL_RS09105 and SGL_RS09150 and SGL_RS13860.
- H+ + NADPH + (S)-2-Aceto-2-hydroxybutanoate → NADP+ + (R)-2,3-Dihydroxy-3-methylpentanoate in the cytosol. Ketol-acid reductoisomerase (2-Acetolactate) (EC 1.1.1.86), encoded by SGL_RS17215.
- (R)-2,3-Dihydroxy-3-methylpentanoate → H2O + (S)-3-Methyl-2-oxopentanoate in the cytosol. Dihydroxy-acid dehydratase (2,3-dihydroxy-3-methylpentanoate) (EC 4.2.1.9), encoded by SGL_RS18015.

Genes: SGL_RS09105, SGL_RS09150, SGL_RS13860, SGL_RS13640, SGL_RS16510, SGL_RS18015, SGL_RS09375, SGL_RS10800, SGL_RS17620, SGL_RS11140, SGL_RS12850, SGL_RS17215, SGL_RS06140

Subsystem: Valine, leucine, and isoleucine metabolism